Organism: Mus musculus
Category: Metabolite Pathway / Metabolic
Propagated by homology from SMP0016189

Reactions:
1. NADH + Dihydroxyacetone phosphate + Hydrogen Ion => NAD + Glycerol 3-phosphate; enzyme: Glycerol-3-phosphate dehydrogenase [NAD(+)], cytoplasmic (Gpd1)
2. Pentadecanoyl-CoA + Glycerol 3-phosphate => Coenzyme A + LPA(15:0/0:0); enzyme: Glycerol-3-phosphate acyltransferase 1, mitochondrial (Gpam)
3. Transport: LPA(15:0/0:0) [Mitochondrial Outer Membrane] => LPA(15:0/0:0) [Endoplasmic Reticulum Membrane]
4. Linoleoyl-CoA + LPA(15:0/0:0) => Coenzyme A + PA(15:0/18:2(9Z,12Z)); enzyme: 1-acyl-sn-glycerol-3-phosphate acyltransferase beta (Agpat2)
5. Water + PA(15:0/18:2(9Z,12Z)) => DG(15:0/18:2(9Z,12Z)/0:0) + Phosphate; enzyme: Phosphatidate phosphatase LPIN1 (Lpin1)
6. Linoleoyl-CoA + DG(15:0/18:2(9Z,12Z)/0:0) => Coenzyme A + TG(15:0/18:2(9Z,12Z)/18:2(9Z,12Z))[iso3]; enzyme: Diacylglycerol O-acyltransferase 1 (Dgat1)

Linked pathways:
Glycolysis via Dihydroxyacetone phosphate

Proteins:
Diacylglycerol O-acyltransferase 1 (Dgat1, Q9Z2A7); Glycerol-3-phosphate acyltransferase 1, mitochondrial (Gpam, Q61586); Phosphatidate phosphatase LPIN1 (Lpin1, Q91ZP3); 1-acyl-sn-glycerol-3-phosphate acyltransferase beta (Agpat2, Q8K3K7); Glycerol-3-phosphate dehydrogenase [NAD(+)], cytoplasmic (Gpd1, P13707)

Metabolites:
Coenzyme A; DG(15:0/18:2(9Z,12Z)/0:0); Dihydroxyacetone phosphate; Glycerol 3-phosphate; Hydrogen Ion; LPA(15:0/0:0); Linoleoyl-CoA; NAD; NADH; PA(15:0/18:2(9Z,12Z)); Pentadecanoyl-CoA; Phosphate; TG(15:0/18:2(9Z,12Z)/18:2(9Z,12Z))[iso3]; Water

Description:
A triglyceride (TG, triacylglycerol, TAG, or triacylglyceride) is an ester derived from glycerol and three fatty acids. Triglycerides are the main constituents of body fat in humans and other animals, as well as vegetable fat. They are also present in the blood to enable the bidirectional transference of adipose fat and blood glucose from the liver, and are a major component of human skin oils (Wikipedia). De novo biosynthesis of triglycerides is also known as the phosphatidic acid pathway, and it is mainly associated with the liver and adipose tissue. All membrane-localized enzymes are coloured dark green in the image. First, dihydroxyacetone phosphate (or glycerone phosphate) from glycolysis is used by the cytosolic enzyme glycerol-3-phosphate dehydrogenase [NAD(+)] to synthesize sn-glycerol 3-phosphate. Second, the mitochondrial outer membrane enzyme glycerol-3-phosphate acyltransferase esterifies an acyl-group to the sn-1 position of sn-glycerol 3-phosphate to form 1-acyl-sn-glycerol 3-phosphate (lysophosphatidic acid or LPA). The next three steps are localized to the endoplasmic reticulum membrane. The enzyme 1-acyl-sn-glycerol-3-phosphate acyltransferase converts LPA into phosphatidic acid (1,2-diacyl-sn-glycerol 3-phosphate) by esterifying an acyl-group to the sn-2 position of the glycerol backbone. Next, magnesium-dependent phosphatidate phosphatase catalyzes the conversion of phosphatidic acid into diacylglycerol. Last, the enzyme diacylglycerol O-acyltransferase synthesizes triacylglycerol from diacylglycerol and a fatty acyl-CoA.

References:
PMID 8944226, PMID 3027100, PMID 3755721, PMID 3015943, PMID 11792863, PMID 11138012, PMID 16141072

Pathway: De Novo Triacylglycerol Biosynthesis TG(15:0/18:2(9Z,12Z)/18:2(9Z,12Z)) (SMP0064891, PW065901)